# Cardiolipin Biosynthesis CL(8:0/11:0/14:0/a-21:0) (SMP0667547)

Organism: Rattus norvegicus
Category: Metabolite Pathway / Metabolic
Propagated by homology from SMP0226637

## Description
Cardiolipin (CL) is an important component of the inner mitochondrial membrane where it constitutes about 20% of the total lipid composition. It is essential for the optimal function of numerous enzymes that are involved in mitochondrial energy metabolism (Wikipedia). Cardiolipin biosynthesis occurs mainly in the mitochondria, but there also exists an alternative synthesis route for CDP-diacylglycerol that takes place in the endoplasmic reticulum. This second route may supplement this pathway. All membrane-localized enzymes are coloured dark green in the image. First, dihydroxyacetone phosphate (or glycerone phosphate) from glycolysis is used by the cytosolic enzyme glycerol-3-phosphate dehydrogenase [NAD(+)] to synthesize sn-glycerol 3-phosphate. Second, the mitochondrial outer membrane enzyme glycerol-3-phosphate acyltransferase esterifies an acyl-group to the sn-1 position of sn-glycerol 3-phosphate to form 1-acyl-sn-glycerol 3-phosphate (lysophosphatidic acid or LPA). Third, the enzyme 1-acyl-sn-glycerol-3-phosphate acyltransferase converts LPA into phosphatidic acid (PA or 1,2-diacyl-sn-glycerol 3-phosphate) by esterifying an acyl-group to the sn-2 position of the glycerol backbone. PA is then transferred to the inner mitochondrial membrane to continue cardiolipin synthesis. Fourth, magnesium-dependent phosphatidate cytidylyltransferase catalyzes the conversion of PA into CDP-diacylglycerol. Fifth, CDP-diacylglycerol--glycerol-3-phosphate 3-phosphatidyltransferase synthesizes phosphatidylglycerophosphate (PGP). Sixth, phosphatidylglycerophosphatase and protein-tyrosine phosphatase dephosphorylates PGP to form phosphatidylglycerol (PG). Last, cardiolipin synthase catalyzes the synthesis of cardiolipin by transferring a phosphatidyl group from a second CDP-diacylglycerol to PG. It requires a divalent metal cation cofactor.

## References
PMID 15057822, PMID 22673903, PMID 15489334, PMID 15632090